AGORA2 Yersinia pseudotuberculosis IP 32953: Glycerophospholipid metabolism (part 1 of 2)
Organism: Yersinia pseudotuberculosis IP 32953
207 reactions and 78 genes.

1. Acetyl-CoA:1-alkyl-sn-glycero-3-phosphate 2-O-acetyltransferase
   1-alkyl-sn-glycerol 3-phosphate(1-) + Acetyl-CoA + H+ <=> 2-Acetyl-1-alkyl-sn-glycero-3-phosphate + CoA  (cytosol)
   Genes: astA [WP_011192371.1] or BZ17_RS03145

2. 14-methyl-hexa-decanoyl-ACP[acyl-carrier-protein] transferase, EC 2.3.1.180
   14-methyl-hexa-decanoyl-ACP + CoA <=> acyl carrier protein + fa12coa,Anteiso-C17:0 CoA Anteisoheptadecanoyl-CoA  (cytosol)
   Genes: BZ17_RS05730 or fabD [WP_002210934.1] or BZ17_RS21815
   MetaNetX MNXR53361

3. 2-methylbutanoyl-CoA[acyl-carrier-protein] transferase, EC 2.3.1.180
   2-methylbutanoyl-CoA(4-) + acyl carrier protein <=> 2-methylbutanoyl-ACP,2-methylbutyryl-ACP + CoA  (cytosol)
   Genes: BZ17_RS21815 or BZ17_RS05730 or fabD [WP_002210934.1]
   MetaNetX MNXR53357

4. 12-methyl-tetra-decanoyl-ACP[acyl-carrier-protein] transferase, EC 2.3.1.180
   12-methyl-tetra-decanoyl-ACP + CoA <=> acyl carrier protein + fa4coa,Anteiso-C15:0 CoA Anteisopentadecanoyl-CoA  (cytosol)
   Genes: BZ17_RS21815 or fabD [WP_002210934.1] or BZ17_RS05730
   MetaNetX MNXR53360

5. 2-methylpropionyl-CoA[acyl-carrier-protein] transferase, EC 2.3.1.180
   acyl carrier protein + isobutyryl-CoA(4-) <=> 2-methylpropionyl-ACP,isobutyryl-ACP + CoA  (cytosol)
   Genes: BZ17_RS21815 or fabD [WP_002210934.1] or BZ17_RS05730
   MetaNetX MNXR53359

6. 14-methyl-pentadecanoyl-ACP[acyl-carrier-protein] transferase, EC 2.3.1.180
   14-methyl-pentadecanoyl-ACP + CoA <=> acyl carrier protein + fa6coa,Iso-C16:0 CoA Isohexadecanoyl-CoA  (cytosol)
   Genes: BZ17_RS21815 or fabD [WP_002210934.1] or BZ17_RS05730
   MetaNetX MNXR53365

7. 15-methyl-hexa-decanoyl-ACP[acyl-carrier-protein] transferase, EC 2.3.1.180
   15-methyl-hexa-decanoyl-ACP + CoA <=> acyl carrier protein + fa11coa, Iso-C17:0 CoA Isoheptadecanoyl-CoA  (cytosol)
   Genes: BZ17_RS21815 or BZ17_RS05730 or fabD [WP_002210934.1]
   MetaNetX MNXR53363

8. 13-methyl-tetra-decanoyl-ACP[acyl-carrier-protein] transferase, EC 2.3.1.180
   13-methyl-tetra-decanoyl-ACP + CoA <=> acyl carrier protein + fa3coa,Iso-C15:0 CoA Isopentadecanoyl-CoA  (cytosol)
   Genes: BZ17_RS05730 or fabD [WP_002210934.1] or BZ17_RS21815
   MetaNetX MNXR53362

9. 12-methyl-tridecanoyl-ACP[acyl-carrier-protein] transferase, EC 2.3.1.180
   12-methyl-tridecanoyl-ACP + CoA <=> acyl carrier protein + fa1coa,Iso-C14:0 CoA Isotetradecanoyl-CoA  (cytosol)
   Genes: BZ17_RS21815 or fabD [WP_002210934.1] or BZ17_RS05730
   MetaNetX MNXR53364

10. 3-methylbutanoyl-CoA[acyl-carrier-protein] transferase, EC 2.3.1.180
   acyl carrier protein + Isovaleryl-CoA <=> 3-methylbutanoyl-ACP,isovaleryl-ACP + CoA  (cytosol)
   Genes: BZ17_RS21815 or fabD [WP_002210934.1] or BZ17_RS05730
   MetaNetX MNXR53358

11. hexadecanoyl-ACP[acyl-carrier-protein] transferase, EC 2.3.1.180
   CoA + Palmitoyl-ACP (n-C16:0ACP) <=> acyl carrier protein + Palmitoyl-CoA (n-C16:0CoA)  (cytosol)
   Genes: BZ17_RS21815 or BZ17_RS05730 or fabD [WP_002210934.1]
   MetaNetX MNXR78083

12. stearyl-ACP[acyl-carrier-protein] transferase, EC 2.3.1.180
   CoA + Octadecanoyl-ACP (n-C18:0ACP) <=> acyl carrier protein + Stearoyl-CoA (n-C18:0CoA)  (cytosol)
   Genes: fabD [WP_002210934.1] or BZ17_RS05730 or BZ17_RS21815
   MetaNetX MNXR53368

13. tetradecanoyl-ACP[acyl-carrier-protein] transferase, EC 2.3.1.180
   CoA + Myristoyl-ACP (n-C14:0ACP) <=> acyl carrier protein + Tetradecanoyl-CoA (n-C14:0CoA)  (cytosol)
   Genes: BZ17_RS21815 or BZ17_RS05730 or fabD [WP_002210934.1]
   MetaNetX MNXR53366

14. myristoyl-1-acylglycerol-3-phosphate O-acyltransferase, EC 2.3.1.51
   1-tetradecanoyl-sn-glycerol 3-phosphate + Tetradecanoyl-CoA (n-C14:0CoA) => CoA + 1,2-ditetradecanoyl-sn-glycerol 3-phosphate  (cytosol)
   Genes: WP_002212177.1 or EL213_RS15000 [WP_002209768.1] or BZ17_RS08125 or BZ17_RS16930
   MetaNetX MNXR94333

15. CDP-diacylglycerol synthetase (n-C14:0), EC 2.7.7.41
   CTP + H+ + 1,2-ditetradecanoyl-sn-glycerol 3-phosphate => CDP-1,2-ditetradecanoylglycerol + Diphosphate  (cytosol)
   Genes: cdsA [WP_011192860.1] or BZ17_RS08130 or EL213_RS15005 [WP_011191901.1] or BZ17_RS19025
   MetaNetX MNXR82152

16. CDP-Diacylglycerol pyrophostatase (n-C14:0), EC 3.6.1.26
   CDP-1,2-ditetradecanoylglycerol + H2O => CMP + 2 H+ + 1,2-ditetradecanoyl-sn-glycerol 3-phosphate  (cytosol)
   Genes: BZ17_RS14580
   MetaNetX MNXR81884

17. Phosphatidylglycerol synthase (n-C14:0), EC 2.7.8.5
   CDP-1,2-ditetradecanoylglycerol + Glycerol 3-phosphate => CMP + H+ + Phosphatidylglycerophosphate (ditetradecanoyl, n-C14:0)  (cytosol)
   Genes: BZ17_RS08135 or pgsA [WP_002220475.1] or BZ17_RS04350
   MetaNetX MNXR69693

18. phosphatidylglycerol phosphate phosphatase (n-C14:0), EC 3.1.3.27
   H2O + Phosphatidylglycerophosphate (ditetradecanoyl, n-C14:0) => Phosphatidylglycerol (ditetradecanoyl, n-C14:0) + phosphate  (cytosol)
   Genes: (pgpA [WP_002208663.1] or BZ17_RS08680) or (BZ17_RS02175 or pgpB [WP_002210617.1])
   MetaNetX MNXR94243

19. myristoyl-cardiolipin synthase, EC 2.7.8.-
   2 Phosphatidylglycerol (ditetradecanoyl, n-C14:0) <=> cardiolipin (tetratetradecanoyl, n-C14:0) + Glycerol  (cytosol)
   Genes: BZ17_RS02340
   MetaNetX MNXR94338

20. palmitoyl-cardiolipin synthase, EC 2.7.8.-
   2 Phosphatidylglycerol (dihexadecanoyl, n-C16:0) <=> cardiolipin (tetrahexadecanoyl, n-C16:0) + Glycerol  (cytosol)
   Genes: BZ17_RS02340
   MetaNetX MNXR80553

21. stearoyl-cardiolipin synthase, EC 2.7.8.-
   2 Phosphatidylglycerol (dioctadecanoyl, n-C18:0) <=> cardiolipin (tetraoctadecanoyl, n-C18:0) + Glycerol  (cytosol)
   Genes: BZ17_RS02340
   MetaNetX MNXR80555

22. anteisopentadecanoyl-cardiolipin synthase, EC 2.7.8.-
   2 Phosphatidylglycerol (12-methyl-tetradecanoyl, anteiso-C15) <=> cardiolipin (12-methyl-tetradecanoyl, anteiso-C15) + Glycerol  (cytosol)
   Genes: BZ17_RS02340
   MetaNetX MNXR80560

23. anteisoheptadecanoyl-cardiolipin synthase, EC 2.7.8.-
   2 Phosphatidylglycerol (14-methyl-hexadecanoyl, anteiso-C17) <=> cardiolipin (14-methyl-hexadecanoyl, anteiso-C17) + Glycerol  (cytosol)
   Genes: BZ17_RS02340
   MetaNetX MNXR80557

24. isotetradecanoyl-cardiolipin synthase, EC 2.7.8.-
   2 Phosphatidylglycerol (12-methyltridecanoyl, iso-C14) <=> cardiolipin (12-methyl-tridecanoyl, iso-C14) + Glycerol  (cytosol)
   Genes: BZ17_RS02340
   MetaNetX MNXR80558

25. isopentadecanoyl-cardiolipin synthase, EC 2.7.8.-
   2 Phosphatidylglycerol (13-methyltetradecanoyl, iso-C15) <=> cardiolipin (13-methyl-tetradecanoyl, iso-C15) + Glycerol  (cytosol)
   Genes: BZ17_RS02340
   MetaNetX MNXR80559

26. isohexadecanoyl-cardiolipin synthase, EC 2.7.8.-
   2 Phosphatidylglycerol (14-methylpentadecanoyl, iso-C16) <=> cardiolipin (14-methyl-pentadecanoyl, iso-C16) + Glycerol  (cytosol)
   Genes: BZ17_RS02340
   MetaNetX MNXR80561

27. isoheptadecanoyl-cardiolipin synthase, EC 2.7.8.-
   2 Phosphatidylglycerol (15-methyl-hexadecanoyl, iso-C17) <=> cardiolipin (15-methyl-hexadecanoyl, iso-C17) + Glycerol  (cytosol)
   Genes: BZ17_RS02340
   MetaNetX MNXR80556

28. Glycerol dehydrogenase, EC 1.1.1.6
   Glycerol + NAD+ => glycerone + H+ + NADH  (cytosol)
   Genes: BZ17_RS05275 or BZ17_RS05275
   MetaNetX MNXR69172

29. dihydroxyacetone kinase, EC 2.7.1.29
   ATP + glycerone => ADP + Dihydroxyacetone phosphate + H+  (cytosol)
   Genes: BZ17_RS09540 or BZ17_RS09545
   MetaNetX MNXR1537

30. Alkaline Phosphatase, EC 3.1.3.1
   Dihydroxyacetone phosphate + H2O => glycerone + phosphate  (cytosol)
   Genes: (BZ17_RS01785 or phoA [WP_002211024.1] or WP_002215467.1) or yidA [WP_011193349.1]
   MetaNetX MNXR662

31. Glycerol-3-Phosphate Dehydrogenase (NAD), EC 1.1.1.94
   Glycerol 3-phosphate + NAD+ <=> Dihydroxyacetone phosphate + H+ + NADH  (cytosol)
   Genes: BZ17_RS13470 or BZ17_RS13470
   MetaNetX MNXR2438

32. Acyl-CoA:glycerone-phosphate O-acyltransferase
   Acyl coenzyme A + Dihydroxyacetone phosphate <=> 1-acylglycerone 3-phosphate(2-) + CoA + H+  (cytosol)
   Genes: BZ17_RS15495 or metA [WP_002212076.1]

33. Glycerol Kinase, EC 2.7.1.30
   ATP + Glycerol => ADP + Glycerol 3-phosphate + H+  (cytosol)
   Genes: BZ17_RS13360 or EL213_RS16470 [WP_011191803.1] or glpK [WP_002218876.1]
   Rhea 21647; KEGG R00847; MetaNetX MNXR100348

34. glycerol-3-phosphate acyltransferase (C12:0), EC 2.3.1.15
   Dodecanoyl-ACP (n-C12:0ACP) + Glycerol 3-phosphate => 1-acyl-sn-glycerol 3-phosphate(2-) + acyl carrier protein  (cytosol)
   Genes: (plsY [WP_002217581.1] or BZ17_RS11750) or (BZ17_RS21805 and BZ17_RS16805)
   MetaNetX MNXR55513

35. 1-tetradecanoyl-sn-glycerol 3-phosphate O-acyltransferase (n-C12:0), EC 2.3.1.51
   1-acyl-sn-glycerol 3-phosphate(2-) + Dodecanoyl-ACP (n-C12:0ACP) => acyl carrier protein + 1,2-didodecanoyl-sn-glycerol 3-phosphate  (cytosol)
   Genes: BZ17_RS08125 or BZ17_RS16930 or EL213_RS15000 [WP_002209768.1] or WP_002212177.1
   MetaNetX MNXR68311

36. CDP-diacylglycerol synthetase (n-C12:0), EC 2.7.7.41
   CTP + H+ + 1,2-didodecanoyl-sn-glycerol 3-phosphate => CDP-1,2-didodecanoylglycerol + Diphosphate  (cytosol)
   Genes: BZ17_RS19025 or BZ17_RS08130 or EL213_RS15005 [WP_011191901.1] or cdsA [WP_011192860.1]
   MetaNetX MNXR68647

37. CDP-Diacylglycerol pyrophostatase (n-C12:0), EC 3.6.1.26
   CDP-1,2-didodecanoylglycerol + H2O => CMP + 2 H+ + 1,2-didodecanoyl-sn-glycerol 3-phosphate  (cytosol)
   Genes: BZ17_RS14580
   MetaNetX MNXR68488

38. Phosphatidylglycerol synthase (n-C12:0), EC 2.7.8.5
   CDP-1,2-didodecanoylglycerol + Glycerol 3-phosphate => CMP + H+ + Phosphatidylglycerophosphate (didodecanoyl, n-C12:0)  (cytosol)
   Genes: BZ17_RS08135 or pgsA [WP_002220475.1] or BZ17_RS04350
   MetaNetX MNXR69692

39. phosphatidylglycerol phosphate phosphatase (n-C14:0), EC 3.1.3.27
   H2O + Phosphatidylglycerophosphate (didodecanoyl, n-C12:0) => Phosphatidylglycerol (didodecanoyl, n-C12:0) + phosphate  (cytosol)
   Genes: (pgpA [WP_002208663.1] or BZ17_RS08680) or (pgpB [WP_002210617.1] or BZ17_RS02175)
   MetaNetX MNXR69680

40. Phosphatidylserine syntase (n-C12:0), EC 2.7.8.8
   CDP-1,2-didodecanoylglycerol + L-serine => CMP + H+ + phosphatidylserine (didodecanoyl, n-C12:0)  (cytosol)
   Genes: BZ17_RS09145
   MetaNetX MNXR69812

41. Phosphatidylserine decarboxylase (n-C12:0), EC 4.1.1.65
   H+ + phosphatidylserine (didodecanoyl, n-C12:0) => CO2 + phosphatidylethanolamine (didodecanoyl, n-C12:0)  (cytosol)
   Genes: BZ17_RS11500
   MetaNetX MNXR84034

42. Lysophospholipase L1 (2-acylglycerophosphotidate, n-C12:0), EC 3.1.1.5
   1-acyl-sn-glycerol 3-phosphate(2-) + H2O => laurate + Glycerol 3-phosphate + H+  (cytosol)
   Genes: BZ17_RS12660 or pldB [WP_002211487.1]
   MetaNetX MNXR3269

43. glycerol-3-phosphate acyltransferase (C14:0), EC 2.3.1.15
   Glycerol 3-phosphate + Myristoyl-ACP (n-C14:0ACP) => 1-tetradecanoyl-sn-glycerol 3-phosphate + acyl carrier protein  (cytosol)
   Genes: (plsY [WP_002217581.1] or BZ17_RS11750) or (BZ17_RS21805 and BZ17_RS16805)
   MetaNetX MNXR69065

44. 1-tetradecanoyl-sn-glycerol 3-phosphate O-acyltransferase (n-C14:0), EC 2.3.1.51
   1-tetradecanoyl-sn-glycerol 3-phosphate + Myristoyl-ACP (n-C14:0ACP) => acyl carrier protein + 1,2-ditetradecanoyl-sn-glycerol 3-phosphate  (cytosol)
   Genes: WP_002212177.1 or BZ17_RS08125 or BZ17_RS16930 or EL213_RS15000 [WP_002209768.1]
   MetaNetX MNXR81582

45. Lysophospholipase L1 (2-acylglycerophosphotidate, n-C14:0), EC 3.1.1.5
   1-tetradecanoyl-sn-glycerol 3-phosphate + H2O => Glycerol 3-phosphate + H+ + tetradecanoate (n-C14:0)  (cytosol)
   Genes: BZ17_RS12660 or pldB [WP_002211487.1]
   MetaNetX MNXR3270

46. glycerol-3-phosphate acyltransferase (C14:1), EC 2.3.1.15
   Glycerol 3-phosphate + cis-tetradec-7-enoyl-[acyl-carrier protein] (n-C14:1) => 1-tetradec-7-enoyl-sn-glycerol 3-phosphate + acyl carrier protein  (cytosol)
   Genes: (BZ17_RS11750 or plsY [WP_002217581.1]) or (BZ17_RS21805 and BZ17_RS16805)
   MetaNetX MNXR69066

47. 1-tetradec-7-enoyl-sn-glycerol 3-phosphate O-acyltransferase (n-C14:1), EC 2.3.1.51
   1-tetradec-7-enoyl-sn-glycerol 3-phosphate + cis-tetradec-7-enoyl-[acyl-carrier protein] (n-C14:1) => acyl carrier protein + 1,2-ditetradec-7-enoyl-sn-glycerol 3-phosphate  (cytosol)
   Genes: BZ17_RS16930 or BZ17_RS08125 or EL213_RS15000 [WP_002209768.1] or WP_002212177.1
   MetaNetX MNXR68313

48. CDP-diacylglycerol synthetase (n-C14:1), EC 2.7.7.41
   CTP + H+ + 1,2-ditetradec-7-enoyl-sn-glycerol 3-phosphate => CDP-1,2-ditetradec-7-enoylglycerol + Diphosphate  (cytosol)
   Genes: cdsA [WP_011192860.1] or EL213_RS15005 [WP_011191901.1] or BZ17_RS08130 or BZ17_RS19025
   MetaNetX MNXR68649

49. CDP-Diacylglycerol pyrophostatase (n-C14:1), EC 3.6.1.26
   CDP-1,2-ditetradec-7-enoylglycerol + H2O => CMP + 2 H+ + 1,2-ditetradec-7-enoyl-sn-glycerol 3-phosphate  (cytosol)
   Genes: BZ17_RS14580
   MetaNetX MNXR68490

50. Phosphatidylglycerol synthase (n-C14:1), EC 2.7.8.5
   CDP-1,2-ditetradec-7-enoylglycerol + Glycerol 3-phosphate => CMP + H+ + Phosphatidylglycerophosphate (ditetradec-7-enoyl, n-C14:1)  (cytosol)
   Genes: pgsA [WP_002220475.1] or BZ17_RS04350 or BZ17_RS08135
   MetaNetX MNXR69694

51. phosphatidylglycerol phosphate phosphatase (n-C14:1), EC 3.1.3.27
   H2O + Phosphatidylglycerophosphate (ditetradec-7-enoyl, n-C14:1) => Phosphatidylglycerol (ditetradec-7-enoyl, n-C14:1) + phosphate  (cytosol)
   Genes: (pgpA [WP_002208663.1] or BZ17_RS08680) or (BZ17_RS02175 or pgpB [WP_002210617.1])
   MetaNetX MNXR94244

52. Phosphatidylserine syntase (n-C14:1), EC 2.7.8.8
   CDP-1,2-ditetradec-7-enoylglycerol + L-serine => CMP + H+ + phosphatidylserine (ditetradec-7-enoyl, n-C14:1)  (cytosol)
   Genes: BZ17_RS09145
   MetaNetX MNXR69814

53. Phosphatidylserine decarboxylase (n-C14:1), EC 4.1.1.65
   H+ + phosphatidylserine (ditetradec-7-enoyl, n-C14:1) => CO2 + phosphatidylethanolamine (ditetradec-7-enoyl, n-C14:1)  (cytosol)
   Genes: BZ17_RS11500
   MetaNetX MNXR94266

54. Lysophospholipase L1 (2-acylglycerophosphotidate, n-C14:1), EC 3.1.1.5
   1-tetradec-7-enoyl-sn-glycerol 3-phosphate + H2O => Glycerol 3-phosphate + H+ + tetradecenoate (n-C14:1)  (cytosol)
   Genes: pldB [WP_002211487.1] or BZ17_RS12660
   MetaNetX MNXR69333

55. glycerol-3-phosphate acyltransferase (C16:0), EC 2.3.1.15
   Glycerol 3-phosphate + Palmitoyl-ACP (n-C16:0ACP) => 1-hexadecanoyl-sn-glycerol 3-phosphate + acyl carrier protein  (cytosol)
   Genes: (plsY [WP_002217581.1] or BZ17_RS11750) or (BZ17_RS16805 and BZ17_RS21805)
   MetaNetX MNXR69067

56. palmitoyl-1-acylglycerol-3-phosphate O-acyltransferase, EC 2.3.1.51
   1-hexadecanoyl-sn-glycerol 3-phosphate + Palmitoyl-CoA (n-C16:0CoA) => CoA + 1,2-dihexadecanoyl-sn-glycerol 3-phosphate  (cytosol)
   Genes: BZ17_RS08125 or BZ17_RS16930 or EL213_RS15000 [WP_002209768.1] or WP_002212177.1
   MetaNetX MNXR94332

57. CDP-diacylglycerol synthetase (n-C16:0), EC 2.7.7.41
   CTP + H+ + 1,2-dihexadecanoyl-sn-glycerol 3-phosphate => CDP-1,2-dihexadecanoylglycerol + Diphosphate  (cytosol)
   Genes: cdsA [WP_011192860.1] or BZ17_RS08130 or EL213_RS15005 [WP_011191901.1] or BZ17_RS19025
   MetaNetX MNXR82153

58. CDP-Diacylglycerol pyrophostatase (n-C16:0), EC 3.6.1.26
   CDP-1,2-dihexadecanoylglycerol + H2O => CMP + 2 H+ + 1,2-dihexadecanoyl-sn-glycerol 3-phosphate  (cytosol)
   Genes: BZ17_RS14580
   MetaNetX MNXR81885

59. Phosphatidylglycerol synthase (n-C16:0), EC 2.7.8.5
   CDP-1,2-dihexadecanoylglycerol + Glycerol 3-phosphate => CMP + H+ + Phosphatidylglycerophosphate (dihexadecanoyl, n-C16:0)  (cytosol)
   Genes: pgsA [WP_002220475.1] or BZ17_RS04350 or BZ17_RS08135
   MetaNetX MNXR69695

60. phosphatidylglycerol phosphate phosphatase (n-C16:0), EC 3.1.3.27
   H2O + Phosphatidylglycerophosphate (dihexadecanoyl, n-C16:0) => Phosphatidylglycerol (dihexadecanoyl, n-C16:0) + phosphate  (cytosol)
   Genes: (pgpA [WP_002208663.1] or BZ17_RS08680) or (BZ17_RS02175 or pgpB [WP_002210617.1])
   MetaNetX MNXR69683

61. Phosphatidylserine syntase (n-C16:0), EC 2.7.8.8
   CDP-1,2-dihexadecanoylglycerol + L-serine => CMP + H+ + phosphatidylserine (dihexadecanoyl, n-C16:0)  (cytosol)
   Genes: BZ17_RS09145
   MetaNetX MNXR69815

62. Phosphatidylserine decarboxylase (n-C16:0), EC 4.1.1.65
   H+ + phosphatidylserine (dihexadecanoyl, n-C16:0) => CO2 + phosphatidylethanolamine (dihexadecanoyl, n-C16:0)  (cytosol)
   Genes: BZ17_RS11500
   MetaNetX MNXR69804

63. 1-hexadecanoyl-sn-glycerol 3-phosphate O-acyltransferase (n-C16:0), EC 2.3.1.51
   1-hexadecanoyl-sn-glycerol 3-phosphate + Palmitoyl-ACP (n-C16:0ACP) => acyl carrier protein + 1,2-dihexadecanoyl-sn-glycerol 3-phosphate  (cytosol)
   Genes: EL213_RS15000 [WP_002209768.1] or BZ17_RS08125 or BZ17_RS16930 or WP_002212177.1
   MetaNetX MNXR81583

64. Lysophospholipase L1 (2-acylglycerophosphotidate, n-C16:0), EC 3.1.1.5
   1-hexadecanoyl-sn-glycerol 3-phosphate + H2O => Glycerol 3-phosphate + H+ + Hexadecanoate (n-C16:0)  (cytosol)
   Genes: pldB [WP_002211487.1] or BZ17_RS12660
   MetaNetX MNXR69334

65. glycerol-3-phosphate acyltransferase (C16:1), EC 2.3.1.15
   Glycerol 3-phosphate + cis-hexadec-9-enoyl-[acyl-carrier protein] (n-C16:1) => 1-hexadec-9-enoyl-sn-glycerol 3-phosphate + acyl carrier protein  (cytosol)
   Genes: (BZ17_RS11750 or plsY [WP_002217581.1]) or (BZ17_RS21805 and BZ17_RS16805)
   MetaNetX MNXR82925

66. 1-hexadec-7-enoyl-sn-glycerol 3-phosphate O-acyltransferase (n-C16:1), EC 2.3.1.51
   1-hexadec-9-enoyl-sn-glycerol 3-phosphate + cis-hexadec-9-enoyl-[acyl-carrier protein] (n-C16:1) => acyl carrier protein + 1,2-dihexadec-9-enoyl-sn-glycerol 3-phosphate  (cytosol)
   Genes: WP_002212177.1 or EL213_RS15000 [WP_002209768.1] or BZ17_RS08125 or BZ17_RS16930
   MetaNetX MNXR81585

67. CDP-diacylglycerol synthetase (n-C16:1), EC 2.7.7.41
   CTP + H+ + 1,2-dihexadec-9-enoyl-sn-glycerol 3-phosphate => CDP-1,2-dihexadec-9-enoylglycerol + Diphosphate  (cytosol)
   Genes: BZ17_RS19025 or cdsA [WP_011192860.1] or BZ17_RS08130 or EL213_RS15005 [WP_011191901.1]
   MetaNetX MNXR68652

68. CDP-Diacylglycerol pyrophostatase (n-C16:1), EC 3.6.1.26
   CDP-1,2-dihexadec-9-enoylglycerol + H2O => CMP + 2 H+ + 1,2-dihexadec-9-enoyl-sn-glycerol 3-phosphate  (cytosol)
   Genes: BZ17_RS14580
   MetaNetX MNXR68493

69. Phosphatidylglycerol synthase (n-C16:1), EC 2.7.8.5
   CDP-1,2-dihexadec-9-enoylglycerol + Glycerol 3-phosphate => CMP + H+ + Phosphatidylglycerophosphate (dihexadec-9-enoyl, n-C16:1)  (cytosol)
   Genes: BZ17_RS08135 or pgsA [WP_002220475.1] or BZ17_RS04350
   MetaNetX MNXR69697

70. phosphatidylglycerol phosphate phosphatase (n-C16:1), EC 3.1.3.27
   H2O + Phosphatidylglycerophosphate (dihexadec-9-enoyl, n-C16:1) => Phosphatidylglycerol (dihexadec-9-enoyl, n-C16:1) + phosphate  (cytosol)
   Genes: (BZ17_RS08680 or pgpA [WP_002208663.1]) or (pgpB [WP_002210617.1] or BZ17_RS02175)
   MetaNetX MNXR69685

71. Phosphatidylserine syntase (n-C16:1), EC 2.7.8.8
   CDP-1,2-dihexadec-9-enoylglycerol + L-serine => CMP + H+ + phosphatidylserine (dihexadec-9-enoyl, n-C16:1)  (cytosol)
   Genes: BZ17_RS09145
   MetaNetX MNXR69816

72. Phosphatidylserine decarboxylase (n-C16:1), EC 4.1.1.65
   H+ + phosphatidylserine (dihexadec-9-enoyl, n-C16:1) => CO2 + phosphatidylethanolamine (dihexadec-9enoyl, n-C16:1)  (cytosol)
   Genes: BZ17_RS11500
   MetaNetX MNXR84036

73. Lysophospholipase L1 (2-acylglycerophosphotidate, n-C16:1), EC 3.1.1.5
   1-hexadec-9-enoyl-sn-glycerol 3-phosphate + H2O => Glycerol 3-phosphate + H+ + Hexadecenoate (n-C16:1)  (cytosol)
   Genes: pldB [WP_002211487.1] or BZ17_RS12660
   MetaNetX MNXR80380

74. glycerol-3-phosphate acyltransferase (C18:0), EC 2.3.1.15
   Glycerol 3-phosphate + Octadecanoyl-ACP (n-C18:0ACP) => 1-octadecanoyl-sn-glycerol 3-phosphate + acyl carrier protein  (cytosol)
   Genes: (plsY [WP_002217581.1] or BZ17_RS11750) or (BZ17_RS21805 and BZ17_RS16805)
   MetaNetX MNXR82926

75. stearoyl-1-acylglycerol-3-phosphate O-acyltransferase, EC 2.3.1.51
   1-octadecanoyl-sn-glycerol 3-phosphate + Stearoyl-CoA (n-C18:0CoA) => CoA + 1,2-dioctadecanoyl-sn-glycerol 3-phosphate  (cytosol)
   Genes: EL213_RS15000 [WP_002209768.1] or BZ17_RS08125 or BZ17_RS16930 or WP_002212177.1
   MetaNetX MNXR94334

76. CDP-diacylglycerol synthetase (n-C18:0), EC 2.7.7.41
   CTP + H+ + 1,2-dioctadecanoyl-sn-glycerol 3-phosphate => CDP-1,2-dioctadecanoylglycerol + Diphosphate  (cytosol)
   Genes: cdsA [WP_011192860.1] or EL213_RS15005 [WP_011191901.1] or BZ17_RS08130 or BZ17_RS19025
   MetaNetX MNXR82154

77. CDP-Diacylglycerol pyrophostatase (n-C18:0), EC 3.6.1.26
   CDP-1,2-dioctadecanoylglycerol + H2O => CMP + 2 H+ + 1,2-dioctadecanoyl-sn-glycerol 3-phosphate  (cytosol)
   Genes: BZ17_RS14580
   MetaNetX MNXR81886

78. Phosphatidylglycerol synthase (n-C18:0), EC 2.7.8.5
   CDP-1,2-dioctadecanoylglycerol + Glycerol 3-phosphate => CMP + H+ + Phosphatidylglycerophosphate (dioctadecanoyl, n-C18:0)  (cytosol)
   Genes: BZ17_RS08135 or BZ17_RS04350 or pgsA [WP_002220475.1]
   MetaNetX MNXR69698

79. phosphatidylglycerol phosphate phosphatase (n-C18:0), EC 3.1.3.27
   H2O + Phosphatidylglycerophosphate (dioctadecanoyl, n-C18:0) => Phosphatidylglycerol (dioctadecanoyl, n-C18:0) + phosphate  (cytosol)
   Genes: (pgpA [WP_002208663.1] or BZ17_RS08680) or (pgpB [WP_002210617.1] or BZ17_RS02175)
   MetaNetX MNXR69686

80. Phosphatidylserine syntase (n-C18:0), EC 2.7.8.8
   CDP-1,2-dioctadecanoylglycerol + L-serine => CMP + H+ + phosphatidylserine (dioctadecanoyl, n-C18:0)  (cytosol)
   Genes: BZ17_RS09145
   MetaNetX MNXR69817

81. Phosphatidylserine decarboxylase (n-C18:0), EC 4.1.1.65
   H+ + phosphatidylserine (dioctadecanoyl, n-C18:0) => CO2 + phosphatidylethanolamine (dioctadecanoyl, n-C18:0)  (cytosol)
   Genes: BZ17_RS11500
   MetaNetX MNXR69806

82. 1-octadecanoyl-sn-glycerol 3-phosphate O-acyltransferase (n-C18:0), EC 2.3.1.51
   1-octadecanoyl-sn-glycerol 3-phosphate + Octadecanoyl-ACP (n-C18:0ACP) => acyl carrier protein + 1,2-dioctadecanoyl-sn-glycerol 3-phosphate  (cytosol)
   Genes: WP_002212177.1 or EL213_RS15000 [WP_002209768.1] or BZ17_RS08125 or BZ17_RS16930
   MetaNetX MNXR81586

83. Lysophospholipase L1 (2-acylglycerophosphotidate, n-C18:0), EC 3.1.1.5
   1-octadecanoyl-sn-glycerol 3-phosphate + H2O => Glycerol 3-phosphate + H+ + octadecanoate (n-C18:0)  (cytosol)
   Genes: BZ17_RS12660 or pldB [WP_002211487.1]
   MetaNetX MNXR69336

84. glycerol-3-phosphate acyltransferase (C18:1), EC 2.3.1.15
   Glycerol 3-phosphate + cis-octadec-11-enoyl-[acyl-carrier protein] (n-C18:1) => 1-octadec-11-enoyl-sn-glycerol 3-phosphate + acyl carrier protein  (cytosol)
   Genes: (plsY [WP_002217581.1] or BZ17_RS11750) or (BZ17_RS16805 and BZ17_RS21805)
   MetaNetX MNXR82928

85. 1-octadec-7-enoyl-sn-glycerol 3-phosphate O-acyltransferase (n-C18:1), EC 2.3.1.51
   1-octadec-11-enoyl-sn-glycerol 3-phosphate + cis-octadec-11-enoyl-[acyl-carrier protein] (n-C18:1) => acyl carrier protein + 1,2-dioctadec-11-enoyl-sn-glycerol 3-phosphate  (cytosol)
   Genes: WP_002212177.1 or EL213_RS15000 [WP_002209768.1] or BZ17_RS08125 or BZ17_RS16930
   MetaNetX MNXR81588

86. CDP-diacylglycerol synthetase (n-C18:1), EC 2.7.7.41
   CTP + H+ + 1,2-dioctadec-11-enoyl-sn-glycerol 3-phosphate => CDP-1,2-dioctadec-11-enoylglycerol + Diphosphate  (cytosol)
   Genes: BZ17_RS08130 or EL213_RS15005 [WP_011191901.1] or cdsA [WP_011192860.1] or BZ17_RS19025
   MetaNetX MNXR68654

87. CDP-Diacylglycerol pyrophostatase (n-C18:1), EC 3.6.1.26
   CDP-1,2-dioctadec-11-enoylglycerol + H2O => CMP + 2 H+ + 1,2-dioctadec-11-enoyl-sn-glycerol 3-phosphate  (cytosol)
   Genes: BZ17_RS14580
   MetaNetX MNXR68495

88. Phosphatidylglycerol synthase (n-C18:1), EC 2.7.8.5
   CDP-1,2-dioctadec-11-enoylglycerol + Glycerol 3-phosphate => CMP + H+ + Phosphatidylglycerophosphate (dioctadec-11-enoyl, n-C18:1)  (cytosol)
   Genes: pgsA [WP_002220475.1] or BZ17_RS04350 or BZ17_RS08135
   MetaNetX MNXR69699

89. phosphatidylglycerol phosphate phosphatase (n-C18:1), EC 3.1.3.27
   H2O + Phosphatidylglycerophosphate (dioctadec-11-enoyl, n-C18:1) => Phosphatidylglycerol (dioctadec-11-enoyl, n-C18:1) + phosphate  (cytosol)
   Genes: (pgpA [WP_002208663.1] or BZ17_RS08680) or (BZ17_RS02175 or pgpB [WP_002210617.1])
   MetaNetX MNXR69687

90. Phosphatidylserine syntase (n-C18:1), EC 2.7.8.8
   CDP-1,2-dioctadec-11-enoylglycerol + L-serine => CMP + H+ + phosphatidylserine (dioctadec-11-enoyl, n-C18:1)  (cytosol)
   Genes: BZ17_RS09145
   MetaNetX MNXR69818

91. Phosphatidylserine decarboxylase (n-C18:1), EC 4.1.1.65
   H+ + phosphatidylserine (dioctadec-11-enoyl, n-C18:1) => CO2 + phosphatidylethanolamine (dioctadec-11-enoyl, n-C18:1)  (cytosol)
   Genes: BZ17_RS11500
   MetaNetX MNXR69807

92. Lysophospholipase L1 (2-acylglycerophosphotidate, n-C18:1), EC 3.1.1.5
   1-octadec-11-enoyl-sn-glycerol 3-phosphate + H2O => Glycerol 3-phosphate + H+ + octadecenoate (n-C18:1)  (cytosol)
   Genes: pldB [WP_002211487.1] or BZ17_RS12660
   MetaNetX MNXR69337

93. anteisopentadecanoyl-glycerol-3-phosphate O-acyltransferase, EC 2.3.1.15
   fa4coa,Anteiso-C15:0 CoA Anteisopentadecanoyl-CoA + Glycerol 3-phosphate + H+ => 1-anteisopentadecanoyl-sn-glycerol 3-phosphate (12-methyl-tetradecanoyl, anteiso-C15) + CoA  (cytosol)
   Genes: (BZ17_RS11750 or plsY [WP_002217581.1]) or (BZ17_RS21805 and BZ17_RS16805)
   MetaNetX MNXR28666

94. anteisopentadecanoyl-1-acylglycerol-3-phosphate O-acyltransferase, EC 2.3.1.51
   1-anteisopentadecanoyl-sn-glycerol 3-phosphate (12-methyl-tetradecanoyl, anteiso-C15) + fa4coa,Anteiso-C15:0 CoA Anteisopentadecanoyl-CoA => CoA + H+ + 1,2-dianteisopentadecanoyl-sn-glycerol 3-phosphate (12-methyl-tetradecanoyl, anteiso-C15)  (cytosol)
   Genes: WP_002212177.1 or BZ17_RS16930 or BZ17_RS08125 or EL213_RS15000 [WP_002209768.1]
   MetaNetX MNXR28675

95. anteisopentadecanoyl-phosphatidate cytidylyltransferase, EC 2.7.7.41
   CTP + H+ + 1,2-dianteisopentadecanoyl-sn-glycerol 3-phosphate (12-methyl-tetradecanoyl, anteiso-C15) => CDP-1,2-dianteisopentadecanoylglycerol (12-methyl-tetradecanoyl, anteiso-C15) + Diphosphate  (cytosol)
   Genes: BZ17_RS19025 or cdsA [WP_011192860.1] or EL213_RS15005 [WP_011191901.1] or BZ17_RS08130
   MetaNetX MNXR80505

96. anteisopentadecanoyl-CDPdiacylglycerolsn-glycerol-3-phosphate 3-phosphatidyltransferase, EC 2.7.8.5
   CDP-1,2-dianteisopentadecanoylglycerol (12-methyl-tetradecanoyl, anteiso-C15) + Glycerol 3-phosphate => CMP + H+ + Phosphatidylglycerophosphate (12-methyl-tetradecanoyl, anteiso-C15)  (cytosol)
   Genes: BZ17_RS08135 or BZ17_RS04350 or pgsA [WP_002220475.1]
   MetaNetX MNXR28720

97. anteisopentadecanoyl-Phosphatidylglycerophosphate phosphohydrolase, EC 3.1.3.27
   H2O + Phosphatidylglycerophosphate (12-methyl-tetradecanoyl, anteiso-C15) => Phosphatidylglycerol (12-methyl-tetradecanoyl, anteiso-C15) + phosphate  (cytosol)
   Genes: (BZ17_RS08680 or pgpA [WP_002208663.1]) or (BZ17_RS02175 or pgpB [WP_002210617.1])
   MetaNetX MNXR28726

98. anteisopentadecanoyl-CDPdiacylglycerol-serine O-phosphatidyltransferase, EC 2.7.8.8
   CDP-1,2-dianteisopentadecanoylglycerol (12-methyl-tetradecanoyl, anteiso-C15) + L-serine => CMP + H+ + Phosphatidylserine (12-methyl-tetradecanoyl, anteiso-C15)  (cytosol)
   Genes: BZ17_RS09145
   MetaNetX MNXR28687

99. anteisopentadecanoyl-phosphatidylserine decarboxylase, EC 4.1.1.65
   H+ + Phosphatidylserine (12-methyl-tetradecanoyl, anteiso-C15) => CO2 + Phosphatidylethanolamine (12-methyl-tetradecanoyl, anteiso-C15)  (cytosol)
   Genes: BZ17_RS11500
   MetaNetX MNXR28693

100. anteisoheptadecanoyl-glycerol-3-phosphate O-acyltransferase, EC 2.3.1.15
   fa12coa,Anteiso-C17:0 CoA Anteisoheptadecanoyl-CoA + Glycerol 3-phosphate => 1-anteisoheptadecanoyl-sn-glycerol 3-phosphate (14-methyl-hexadecanoyl, anteiso-C17) + CoA  (cytosol)
   Genes: (BZ17_RS11750 or plsY [WP_002217581.1]) or (BZ17_RS21805 and BZ17_RS16805)
   MetaNetX MNXR28663

101. anteisoheptadecanoyl-1-acylglycerol-3-phosphate O-acyltransferase, EC 2.3.1.51
   1-anteisoheptadecanoyl-sn-glycerol 3-phosphate (14-methyl-hexadecanoyl, anteiso-C17) + fa12coa,Anteiso-C17:0 CoA Anteisoheptadecanoyl-CoA => CoA + 1,2-dianteisoheptadecanoyl-sn-glycerol 3-phosphate (14-methyl-hexadecanoyl, anteiso-C17)  (cytosol)
   Genes: EL213_RS15000 [WP_002209768.1] or BZ17_RS16930 or BZ17_RS08125 or WP_002212177.1
   MetaNetX MNXR28671

102. anteisoheptadecanoyl-phosphatidate cytidylyltransferase, EC 2.7.7.41
   CTP + H+ + 1,2-dianteisoheptadecanoyl-sn-glycerol 3-phosphate (14-methyl-hexadecanoyl, anteiso-C17) => CDP-1,2-dianteisoheptadecanoylglycerol (14-methyl-hexadecanoyl, anteiso-C17) + Diphosphate  (cytosol)
   Genes: cdsA [WP_011192860.1] or BZ17_RS08130 or EL213_RS15005 [WP_011191901.1] or BZ17_RS19025
   MetaNetX MNXR80502

103. anteisoheptadecanoyl-CDPdiacylglycerolsn-glycerol-3-phosphate 3-phosphatidyltransferase, EC 2.7.8.5
   CDP-1,2-dianteisoheptadecanoylglycerol (14-methyl-hexadecanoyl, anteiso-C17) + Glycerol 3-phosphate => CMP + H+ + Phosphatidylglycerophosphate (14-methyl-hexadecanoyl, anteiso-C17)  (cytosol)
   Genes: BZ17_RS08135 or BZ17_RS04350 or pgsA [WP_002220475.1]
   MetaNetX MNXR28717

104. anteisoheptadecanoyl-Phosphatidylglycerophosphate phosphohydrolase, EC 3.1.3.27
   H2O + Phosphatidylglycerophosphate (14-methyl-hexadecanoyl, anteiso-C17) => Phosphatidylglycerol (14-methyl-hexadecanoyl, anteiso-C17) + phosphate  (cytosol)
   Genes: (BZ17_RS08680 or pgpA [WP_002208663.1]) or (pgpB [WP_002210617.1] or BZ17_RS02175)
   MetaNetX MNXR28723

105. anteisoheptadecanoyl-CDPdiacylglycerol-serine O-phosphatidyltransferase, EC 2.7.8.8
   CDP-1,2-dianteisoheptadecanoylglycerol (14-methyl-hexadecanoyl, anteiso-C17) + L-serine => CMP + H+ + Phosphatidylserine (14-methyl-hexadecanoyl, anteiso-C17)  (cytosol)
   Genes: BZ17_RS09145
   MetaNetX MNXR28684